Transport reactions in Homo sapiens (part 15 of 21)
Subsystem of blankName (saracardoso/Metabolic_Models), a genome-scale metabolic model of Homo sapiens. It holds 4034 reactions and 586 genes.

2851. Active Transport of 8-Dehydrocholesterol
   ATP [cytosol] + H2O [cytosol] + 8-Dehydrocholesterol [cytosol] => ADP [cytosol] + H+ [cytosol] + Pi [cytosol] + 8-Dehydrocholesterol [extracellular] Closed in the default model.

2852. Transport of 8-Dehydrocholesterol, Diffusion
   8-Dehydrocholesterol [cytosol] => 8-Dehydrocholesterol [extracellular] Closed in the default model.

2853. Transport of Acetyl-Alanine
   N-acetyl-L-alanine [cytosol] => N-acetyl-L-alanine [extracellular] Closed in the default model.

2854. Transport of N-Acetyl-L-Asparagine
   N-acetyl-L-asparagine [cytosol] => N-acetyl-L-asparagine [extracellular] Closed in the default model.

2855. Transport for Beta-Hydroxy-Beta-Methylbutyrate
   beta-hydroxy-beta-methylbutyrate [cytosol] <=> beta-hydroxy-beta-methylbutyrate [extracellular]

2856. Transport of 6-Trans-Leukotriene B4, Active Transport
   6-trans-LTB4 [cytosol] + ATP [cytosol] + H2O [cytosol] => ADP [cytosol] + H+ [cytosol] + Pi [cytosol] + 6-trans-LTB4 [extracellular]
   Evidence: PMID 7966417

2857. Transport of Cis, Cis-11, 14-Eicosadienoyl Coenzyme A, Active Transport
   ATP [cytosol] + H2O [cytosol] + Cis,Cis-11,14-Eicosadienoic Acid [cytosol] => ADP [cytosol] + H+ [cytosol] + Pi [cytosol] + Cis,Cis-11,14-Eicosadienoic Acid [extracellular]
   Evidence: PMID 24653705, 9831619, 5555776, 23104810 Closed in the default model.

2858. Transport of Cis, Cis-11, 14-Eicosadienoyl Coenzyme A, Diffusion
   Cis,Cis-11,14-Eicosadienoic Acid [cytosol] <=> Cis,Cis-11,14-Eicosadienoic Acid [extracellular]

2859. Transport of Androsterone Sulfate
   androsterone sulfate [cytosol] <=> androsterone sulfate [extracellular]
   Evidence: PMID 20649839, 16317684

2860. Transport of 5, 12, 20-Trihete, Active Transport
   5,12,20-TriHETE [cytosol] + ATP [cytosol] + H2O [cytosol] => ADP [cytosol] + H+ [cytosol] + Pi [cytosol] + 5,12,20-TriHETE [extracellular]
   Evidence: PMID 7966417 Closed in the default model.

2861. Transport of Leukotriene B5, Active Transport
   ATP [cytosol] + H2O [cytosol] + leukotriene B5 [cytosol] => ADP [cytosol] + H+ [cytosol] + Pi [cytosol] + leukotriene B5 [extracellular]
   Evidence: PMID 7966417

2862. Intracellular Transport of Cortisone
   cortisone [endoplasmic reticulum] => cortisone [cytosol]
   Evidence: PMID 20649839, 16317684 Closed in the default model.

2863. Extracellular Transport of Cortisone
   cortisone [cytosol] <=> cortisone [extracellular]
   Evidence: PMID 20649839, 16317684

2864. Transport of Dodecanedioic Acid by FATP
   ATP [cytosol] + H2O [cytosol] + Dodecanedioic Acid [cytosol] => ADP [cytosol] + H+ [cytosol] + Pi [cytosol] + Dodecanedioic Acid [extracellular]
   Evidence: PMID 24653705, 9831619, 5555776, 23104810 Closed in the default model.

2865. Transport of Dodecanedioic Acid by Diffusion
   Dodecanedioic Acid [cytosol] <=> Dodecanedioic Acid [extracellular]

2866. Transport of N-Formimidoyl-L-Glutamate
   N-formimino-L-glutamate [cytosol] => N-formimino-L-glutamate [extracellular] Closed in the default model.

2867. Transport of Galactitol
   galactitol [cytosol] <=> galactitol [extracellular]

2868. Transport of Glycerol-2-Phosphate
   2 H+ [cytosol] + Glycerol 2-Phosphate [cytosol] => 2 H+ [extracellular] + Glycerol 2-Phosphate [extracellular] Closed in the default model.

2869. Transport of Hexadecanediocacid by FATP
   ATP [cytosol] + H2O [cytosol] + Hexadecanediocacid [cytosol] => ADP [cytosol] + H+ [cytosol] + Pi [cytosol] + Hexadecanediocacid [extracellular]
   Evidence: PMID 24653705, 9831619, 5555776, 23104810 Closed in the default model.

2870. Transport of Hexadecanediocacid by Diffusion
   Hexadecanediocacid [cytosol] <=> Hexadecanediocacid [extracellular]
   Evidence: PMID 10331655, 11478366

2871. Transport of Homogentisate
   homogentisate [cytosol] <=> homogentisate [extracellular]

2872. Transport of Homocitrulline
   Homocitrulline [cytosol] <=> Homocitrulline [extracellular]

2873. 3- (3-Hydroxyphenyl)Propionate Transport via Proton Symport, Reversible into Caco 2 Cells
   H+ [extracellular] + 3-(3-Hydroxy-Phenyl)Propionate [extracellular] <=> H+ [cytosol] + 3-(3-Hydroxy-Phenyl)Propionate [cytosol]
   Evidence: PMID 15479001, 12663291, 12739169

2874. Transport of Hexanoate, Peroxisome
   hexanoyl-CoA [peroxisome] => hexanoyl-CoA [cytosol] Closed in the default model.

2875. MAR00169
   hexanoyl-CoA [cytosol] <=> hexanoyl-CoA [mitochondria]
   Genes: DBI

2876. Transport of Hexanoate, Cytosol
   hexanoyl-CoA [cytosol] <=> hexanoyl-CoA [extracellular]

2877. Transport of W-Carboxy Leukotriene B4, Active Transport
   20-COOH-LTB4 [cytosol] + ATP [cytosol] + H2O [cytosol] => ADP [cytosol] + H+ [cytosol] + Pi [cytosol] + 20-COOH-LTB4 [extracellular]
   Evidence: PMID 7966417 Closed in the default model.

2878. Transport of W-Hydroxyl Leukotriene B4, Intracellular Transport
   20-OH-LTB4 [endoplasmic reticulum] + ATP [endoplasmic reticulum] + H2O [endoplasmic reticulum] => 20-OH-LTB4 [cytosol] + ADP [endoplasmic reticulum] + H+ [endoplasmic reticulum] + Pi [endoplasmic reticulum]
   Evidence: PMID 7966417 Closed in the default model.

2879. Transport of W-Hydroxyl Leukotriene B4, Active Transport
   20-OH-LTB4 [cytosol] + ATP [cytosol] + H2O [cytosol] => ADP [cytosol] + H+ [cytosol] + Pi [cytosol] + 20-OH-LTB4 [extracellular]
   Evidence: PMID 7966417 Closed in the default model.

2880. Transport of L-Pipecolic Acid by Sodium Symport, Extracellular
   Na+ [cytosol] + L-pipecolate [cytosol] <=> Na+ [extracellular] + L-pipecolate [extracellular]
   Evidence: PMID 7464982

2881. Transport of L-Pipecolic Acid by Sodium Symport, Intracellular
   Na+ [cytosol] + L-pipecolate [cytosol] <=> L-pipecolate [peroxisome] + Na+ [peroxisome]
   Evidence: PMID 7464982

2882. Transport of Lathosterol, Energy Dependant
   ATP [cytosol] + H2O [cytosol] + lathosterol [cytosol] => ADP [cytosol] + H+ [cytosol] + Pi [cytosol] + lathosterol [extracellular] Closed in the default model.

2883. Transport of Lathosterol, Diffusion
   lathosterol [cytosol] <=> lathosterol [extracellular]

2884. Transport of (R)-Mevalonate
   (R)-mevalonate [cytosol] <=> (R)-mevalonate [extracellular]
   Evidence: PMID 3643925

2885. Transport of N- (Omega)-Hydroxyarginine, Diffusion
   N-(omega)-hydroxyarginine [cytosol] => N-(omega)-hydroxyarginine [extracellular] Closed in the default model.

2886. Transport of Phenylacetate by Diffusion
   phenylacetate [cytosol] <=> phenylacetate [extracellular]

2887. Transport of Erythro-5-Hydroxy-L-Lysinium, Diffusion
   L-hydroxylysine [cytosol] <=> L-hydroxylysine [extracellular]

2888. Transport of O-Phospho-L-Serine, Diffusion
   3-phosphoserine [cytosol] <=> 3-phosphoserine [extracellular]

2889. Transport of L-Saccharopinate, Intracellular
   saccharopine [cytosol] => saccharopine [mitochondria] Closed in the default model.

2890. Transport of L-Saccharopinate, Extracellular
   saccharopine [cytosol] => saccharopine [extracellular] Closed in the default model.

2891. Transport of Sebacic Acid by Diffusion
   Sebacicacid [cytosol] <=> Sebacicacid [extracellular]
   Evidence: PMID 20086080, 16829065, 19801636, 10446294

2892. Transport of Suberic Acid by Diffusion
   Suberic Acid [cytosol] <=> Suberic Acid [extracellular]
   Evidence: PMID 20086080, 16829065, 19801636, 10446294

2893. Transport of Cis-5, 8-Tetradecadienoic Acid, Active Transport
   ATP [cytosol] + H2O [cytosol] + Cia-5,8, Tetradecadienoic Acid [cytosol] => ADP [cytosol] + H+ [cytosol] + Pi [cytosol] + Cia-5,8, Tetradecadienoic Acid [extracellular]
   Evidence: PMID 24653705, 9831619, 5555776, 23104810 Closed in the default model.

2894. Transport of Cis-5, 8-Tetradecadienoic Acid, Diffusion
   Cia-5,8, Tetradecadienoic Acid [cytosol] => Cia-5,8, Tetradecadienoic Acid [extracellular] Closed in the default model.

2895. Transport of L-Threonate by Active Transport
   ATP [cytosol] + H2O [cytosol] + threonate [cytosol] => ADP [cytosol] + H+ [cytosol] + Pi [cytosol] + threonate [extracellular]
   Evidence: PMID 10420182 Closed in the default model.

2896. Transport of Urocanate
   urocanate [cytosol] <=> urocanate [extracellular]

2897. Transport of W-Hydroxyl Arachidonic Acid, Intracellular
   10-HETE [endoplasmic reticulum] + ATP [endoplasmic reticulum] + H2O [endoplasmic reticulum] => 10-HETE [cytosol] + ADP [endoplasmic reticulum] + H+ [endoplasmic reticulum] + Pi [endoplasmic reticulum]
   Evidence: PMID 24653705, 9831619, 5555776, 23104810 Closed in the default model.

2898. Transport of Acetyl Isoleucine, Intracellular
   Acetyl Isoleucine (Chemspider Id: 9964364) [mitochondria] => Acetyl Isoleucine (Chemspider Id: 9964364) [cytosol] Closed in the default model.

2899. Transport of Acetyl Isoleucine, Extracellular
   Acetyl Isoleucine (Chemspider Id: 9964364) [cytosol] => Acetyl Isoleucine (Chemspider Id: 9964364) [extracellular] Closed in the default model.

2900. Transport of Acetyl Leucine, Intracellular
   N-Acetylleucine [mitochondria] => N-Acetylleucine [cytosol] Closed in the default model.

2901. Transport of Acetyl Leucine, Extracellular
   N-Acetylleucine [cytosol] => N-Acetylleucine [extracellular] Closed in the default model.

2902. Transport of Acetyl Homoserine, Intracellular
   Acetylhomoserine [mitochondria] => Acetylhomoserine [cytosol] Closed in the default model.

2903. Transport of Acetyl Homoserine, Extracellular
   Acetylhomoserine [cytosol] => Acetylhomoserine [extracellular] Closed in the default model.

2904. Transport of Phenylacetylglycine, Extracellular
   Phenylacetylglycine_phacgly [cytosol] => Phenylacetylglycine_phacgly [extracellular] Closed in the default model.

2905. Transport of Estriol
   ATP [cytosol] + estriol [cytosol] + H2O [cytosol] => ADP [cytosol] + estriol [extracellular] + H+ [cytosol] + Pi [cytosol]
   Evidence: PMID 19489700 Closed in the default model.

2906. P-Cresol Uptake into the Liver
   P-Cresol [extracellular] => P-Cresol [cytosol]
   Evidence: PMID 21343587 Closed in the default model.

2907. Transport of Trehalose, Reversible
   trehalose [extracellular] => trehalose [cytosol]
   Evidence: PMID 12065209 Closed in the default model.

2908. Transport of 16Alpha-Hydroxyestrone
   16alpha-hydroxyestrone [cytosol] <=> 16alpha-hydroxyestrone [extracellular]
   Evidence: PMID 24870542

2909. Transport of Maltotetraose, Reversible
   maltotetraose [extracellular] <=> maltotetraose [cytosol]
   Evidence: PMID 24870542

2910. Transport of 6,7-Dihydrobiopterin
   dihydrobiopterin [cytosol] <=> dihydrobiopterin [extracellular]
   Evidence: PMID 24870542

2911. Transport of AlaArgCys, Extracellular
   H+ [extracellular] + Alanyl-Arginyl-Cysteine [extracellular] => H+ [cytosol] + Alanyl-Arginyl-Cysteine [cytosol]
   Genes: SLC15A1 or SLC15A2 Closed in the default model.

2912. Transport of AlaArgGly, Extracellular
   H+ [extracellular] + Alanyl-Arginyl-Glycine [extracellular] => H+ [cytosol] + Alanyl-Arginyl-Glycine [cytosol]
   Genes: SLC15A1 or SLC15A2 Closed in the default model.

2913. Transport of AlaAsnLeu, Extracellular
   H+ [extracellular] + Alanyl-Asparaginyl-Leucine [extracellular] => H+ [cytosol] + Alanyl-Asparaginyl-Leucine [cytosol]
   Genes: SLC15A1 or SLC15A2 Closed in the default model.

2914. Transport of AlaGlyLys, Extracellular
   H+ [extracellular] + Alanyl-Glycyl-Lysine [extracellular] => H+ [cytosol] + Alanyl-Glycyl-Lysine [cytosol]
   Genes: SLC15A1 or SLC15A2 Closed in the default model.

2915. Transport of AlaHisAla, Extracellular
   H+ [extracellular] + Alanyl-Histidyl-Alanine [extracellular] => H+ [cytosol] + Alanyl-Histidyl-Alanine [cytosol]
   Genes: SLC15A1 or SLC15A2 Closed in the default model.

2916. Transport of AlaLysThr, Extracellular
   H+ [extracellular] + Alanyl-Lysine-Threonine [extracellular] => H+ [cytosol] + Alanyl-Lysine-Threonine [cytosol]
   Genes: SLC15A1 or SLC15A2 Closed in the default model.

2917. Transport of ArgAlaAla, Extracellular
   H+ [extracellular] + Arginyl-Alanyl-Alanine [extracellular] => H+ [cytosol] + Arginyl-Alanyl-Alanine [cytosol]
   Genes: SLC15A1 or SLC15A2 Closed in the default model.

2918. Transport of ArgAlaPhe, Extracellular
   H+ [extracellular] + Arginyl-Alanine-Phenylalanine [extracellular] => H+ [cytosol] + Arginyl-Alanine-Phenylalanine [cytosol]
   Genes: SLC15A1 or SLC15A2 Closed in the default model.

2919. Transport of ArgAlaThr, Extracellular
   H+ [extracellular] + Arginyl-Alanyl-Threonine [extracellular] => H+ [cytosol] + Arginyl-Alanyl-Threonine [cytosol]
   Genes: SLC15A1 or SLC15A2 Closed in the default model.

2920. Transport of ArgArg, Extracellular
   H+ [extracellular] + Arginyl-Arginine [extracellular] => H+ [cytosol] + Arginyl-Arginine [cytosol]
   Genes: SLC15A1 or SLC15A2 Closed in the default model.

2921. Transport of ArgArgLys, Extracellular
   H+ [extracellular] + Arginyl-Arginyl-Lysine [extracellular] => H+ [cytosol] + Arginyl-Arginyl-Lysine [cytosol]
   Genes: SLC15A1 or SLC15A2 Closed in the default model.

2922. Transport of ArgArgMet, Extracellular
   H+ [extracellular] + Arginyl-Arginyl-Metheonine [extracellular] => H+ [cytosol] + Arginyl-Arginyl-Metheonine [cytosol]
   Genes: SLC15A1 or SLC15A2 Closed in the default model.

2923. Transport of ArgCysGly, Extracellular
   H+ [extracellular] + Arginyl-Cystinyl-Glycine [extracellular] => H+ [cytosol] + Arginyl-Cystinyl-Glycine [cytosol]
   Genes: SLC15A1 or SLC15A2 Closed in the default model.

2924. Transport of ArgCysSer, Extracellular
   H+ [extracellular] + Arginyl-Cystinyl-Serine [extracellular] => H+ [cytosol] + Arginyl-Cystinyl-Serine [cytosol]
   Genes: SLC15A1 or SLC15A2 Closed in the default model.

2925. Transport of ArgGluGlu, Extracellular
   H+ [extracellular] + Arginyl-Glutamyl-Glutamate [extracellular] => H+ [cytosol] + Arginyl-Glutamyl-Glutamate [cytosol]
   Genes: SLC15A1 or SLC15A2 Closed in the default model.

2926. Transport of ArgGluPro, Extracellular
   H+ [extracellular] + Arginyl-Glutamyl-Proline [extracellular] => H+ [cytosol] + Arginyl-Glutamyl-Proline [cytosol]
   Genes: SLC15A1 or SLC15A2 Closed in the default model.

2927. Transport of ArgGlyGly, Extracellular
   H+ [extracellular] + Arginyl-Glycyl-Glycine [extracellular] => H+ [cytosol] + Arginyl-Glycyl-Glycine [cytosol]
   Genes: SLC15A1 or SLC15A2 Closed in the default model.

2928. Transport of ArgHisThr, Extracellular
   H+ [extracellular] + Arginyl-Histidyl-Threonine [extracellular] => H+ [cytosol] + Arginyl-Histidyl-Threonine [cytosol]
   Genes: SLC15A1 or SLC15A2 Closed in the default model.

2929. Transport of ArgLeuPhe, Extracellular
   H+ [extracellular] + Arginyl-Leucyl-Phenylalanine [extracellular] => H+ [cytosol] + Arginyl-Leucyl-Phenylalanine [cytosol]
   Genes: SLC15A1 or SLC15A2 Closed in the default model.

2930. Transport of ArgLysAsp, Extracellular
   H+ [extracellular] + Arginyl-Lysyl-Aspartate [extracellular] => H+ [cytosol] + Arginyl-Lysyl-Aspartate [cytosol]
   Genes: SLC15A1 or SLC15A2 Closed in the default model.

2931. Transport of ArgPheArg, Extracellular
   H+ [extracellular] + Arginyl-Phenylalanine-Arginine [extracellular] => H+ [cytosol] + Arginyl-Phenylalanine-Arginine [cytosol]
   Genes: SLC15A1 or SLC15A2 Closed in the default model.

2932. Transport of ArgProMet, Extracellular
   H+ [extracellular] + Arginyl-Prolyl-Methionine [extracellular] => H+ [cytosol] + Arginyl-Prolyl-Methionine [cytosol]
   Genes: SLC15A1 or SLC15A2 Closed in the default model.

2933. Transport of ArgProThr, Extracellular
   H+ [extracellular] + Arginyl-Prolyl-Threonine [extracellular] => H+ [cytosol] + Arginyl-Prolyl-Threonine [cytosol]
   Genes: SLC15A1 or SLC15A2 Closed in the default model.

2934. Transport of ArgSerSer, Extracellular
   H+ [extracellular] + Arginyl-Seryl-Serine [extracellular] => H+ [cytosol] + Arginyl-Seryl-Serine [cytosol]
   Genes: SLC15A1 or SLC15A2 Closed in the default model.

2935. Transport of ArgtyrVal, Extracellular
   H+ [extracellular] + Argtyrval [extracellular] => H+ [cytosol] + Argtyrval [cytosol]
   Genes: SLC15A1 or SLC15A2 Closed in the default model.

2936. Transport of ArgValCys, Extracellular
   H+ [extracellular] + Arginyl-Valyl-Cysteine [extracellular] => H+ [cytosol] + Arginyl-Valyl-Cysteine [cytosol]
   Genes: SLC15A1 or SLC15A2 Closed in the default model.

2937. Transport of ArgValTrp, Extracellular
   H+ [extracellular] + Arginyl-Valyl-Tryptophan [extracellular] => H+ [cytosol] + Arginyl-Valyl-Tryptophan [cytosol]
   Genes: SLC15A1 or SLC15A2 Closed in the default model.

2938. Transport of AsnAsnArg, Extracellular
   H+ [extracellular] + Asparaginyl-Asparaginyl-Arginine [extracellular] => H+ [cytosol] + Asparaginyl-Asparaginyl-Arginine [cytosol]
   Genes: SLC15A1 or SLC15A2 Closed in the default model.

2939. Transport of AsnCysCys, Extracellular
   H+ [extracellular] + Asparaginyl-Cysteinyl-Cysteine [extracellular] => H+ [cytosol] + Asparaginyl-Cysteinyl-Cysteine [cytosol]
   Genes: SLC15A1 or SLC15A2 Closed in the default model.

2940. Transport of AsnMetPro, Extracellular
   H+ [extracellular] + Asparaginyl-Methionyl-Proline [extracellular] => H+ [cytosol] + Asparaginyl-Methionyl-Proline [cytosol]
   Genes: SLC15A1 or SLC15A2 Closed in the default model.

2941. Transport of AsnPheAsp, Extracellular
   H+ [extracellular] + Asparaginyl-Phenylalanyl-Aspartate [extracellular] => H+ [cytosol] + Asparaginyl-Phenylalanyl-Aspartate [cytosol]
   Genes: SLC15A1 or SLC15A2 Closed in the default model.

2942. Transport of AsnPheCys, Extracellular
   H+ [extracellular] + Asparaginyl-Phenylalanyl-Cysteine [extracellular] => H+ [cytosol] + Asparaginyl-Phenylalanyl-Cysteine [cytosol]
   Genes: SLC15A1 or SLC15A2 Closed in the default model.

2943. Transport of AsntyrGly, Extracellular
   H+ [extracellular] + Asparaginyl-Tyrosyl-Glycine [extracellular] => H+ [cytosol] + Asparaginyl-Tyrosyl-Glycine [cytosol]
   Genes: SLC15A1 or SLC15A2 Closed in the default model.

2944. Transport of AsntyrPhe, Extracellular
   H+ [extracellular] + Asparaginyl-Tyrosyl-Phenylalanine [extracellular] => H+ [cytosol] + Asparaginyl-Tyrosyl-Phenylalanine [cytosol]
   Genes: SLC15A1 or SLC15A2 Closed in the default model.

2945. Transport of AsntyrThr, Extracellular
   H+ [extracellular] + Asparaginyl-Tyrosyl-Threonine [extracellular] => H+ [cytosol] + Asparaginyl-Tyrosyl-Threonine [cytosol]
   Genes: SLC15A1 or SLC15A2 Closed in the default model.

2946. Transport of AspAlaArg, Extracellular
   H+ [extracellular] + Asparaginyl-Alanyl-Arginine [extracellular] => H+ [cytosol] + Asparaginyl-Alanyl-Arginine [cytosol]
   Genes: SLC15A1 or SLC15A2 Closed in the default model.

2947. Transport of AspAsnGlu, Extracellular
   H+ [extracellular] + Aspartyl-Asparaginyl-Glutamate [extracellular] => H+ [cytosol] + Aspartyl-Asparaginyl-Glutamate [cytosol]
   Genes: SLC15A1 or SLC15A2 Closed in the default model.

2948. Transport of AspGlu, Extracellular
   H+ [extracellular] + Aspartyl-Glutamate [extracellular] => H+ [cytosol] + Aspartyl-Glutamate [cytosol]
   Genes: SLC15A1 or SLC15A2 Closed in the default model.

2949. Transport of AspGluPro, Extracellular
   H+ [extracellular] + Aspartyl-Glutamyl-Proline [extracellular] => H+ [cytosol] + Aspartyl-Glutamyl-Proline [cytosol]
   Genes: SLC15A1 or SLC15A2 Closed in the default model.

2950. Transport of AspGluTrp, Extracellular
   H+ [extracellular] + Aspartyl-Glutamyl-Tryptophan [extracellular] => H+ [cytosol] + Aspartyl-Glutamyl-Tryptophan [cytosol]
   Genes: SLC15A1 or SLC15A2 Closed in the default model.

2951. Transport of AspHisCys, Extracellular
   H+ [extracellular] + Aspartyl-Histidyl-Cysteine [extracellular] => H+ [cytosol] + Aspartyl-Histidyl-Cysteine [cytosol]
   Genes: SLC15A1 or SLC15A2 Closed in the default model.

2952. Transport of AspHisPro, Extracellular
   H+ [extracellular] + Aspartyl-Histidyl-Proline [extracellular] => H+ [cytosol] + Aspartyl-Histidyl-Proline [cytosol]
   Genes: SLC15A1 or SLC15A2 Closed in the default model.

2953. Transport of AspLysGlu, Extracellular
   H+ [extracellular] + Aspartyl-Lysyl-Glutamate [extracellular] => H+ [cytosol] + Aspartyl-Lysyl-Glutamate [cytosol]
   Genes: SLC15A1 or SLC15A2 Closed in the default model.

2954. Transport of AspLysHis, Extracellular
   H+ [extracellular] + Aspartyl-Lysyl-Histidine [extracellular] => H+ [cytosol] + Aspartyl-Lysyl-Histidine [cytosol]
   Genes: SLC15A1 or SLC15A2 Closed in the default model.

2955. Transport of AspMetAsp, Extracellular
   H+ [extracellular] + Aspartyl-Methionyl-Aspartate [extracellular] => H+ [cytosol] + Aspartyl-Methionyl-Aspartate [cytosol]
   Genes: SLC15A1 or SLC15A2 Closed in the default model.

2956. Transport of AspProLys, Extracellular
   H+ [extracellular] + Aspartyl-Prolyl-Lysine [extracellular] => H+ [cytosol] + Aspartyl-Prolyl-Lysine [cytosol]
   Genes: SLC15A1 or SLC15A2 Closed in the default model.

2957. Transport of AspValAsn, Extracellular
   H+ [extracellular] + Aspartyl-Valyl-Asparagine [extracellular] => H+ [cytosol] + Aspartyl-Valyl-Asparagine [cytosol]
   Genes: SLC15A1 or SLC15A2 Closed in the default model.

2958. Transport of CysAsnMet, Extracellular
   H+ [extracellular] + Cystyl-Asparaginyl-Methionine [extracellular] => H+ [cytosol] + Cystyl-Asparaginyl-Methionine [cytosol]
   Genes: SLC15A1 or SLC15A2 Closed in the default model.

2959. Transport of CysAspPhe, Extracellular
   H+ [extracellular] + Cystyl-Aspartyl-Phenylalanine [extracellular] => H+ [cytosol] + Cystyl-Aspartyl-Phenylalanine [cytosol]
   Genes: SLC15A1 or SLC15A2 Closed in the default model.

2960. Transport of CysCys, Extracellular
   H+ [extracellular] + Cystyl-Cysteine [extracellular] => H+ [cytosol] + Cystyl-Cysteine [cytosol]
   Genes: SLC15A1 or SLC15A2 Closed in the default model.

2961. Transport of CysGlnMet, Extracellular
   H+ [extracellular] + Cystyl-Glutaminyl-Methionine [extracellular] => H+ [cytosol] + Cystyl-Glutaminyl-Methionine [cytosol]
   Genes: SLC15A1 or SLC15A2 Closed in the default model.

2962. Transport of CysGluHis, Extracellular
   H+ [extracellular] + Cystyl-Glutamyl-Histidine [extracellular] => H+ [cytosol] + Cystyl-Glutamyl-Histidine [cytosol]
   Genes: SLC15A1 or SLC15A2 Closed in the default model.

2963. Transport of CysGluTrp, Extracellular
   H+ [extracellular] + Cystyl-Glutamyl-Tryptophan [extracellular] => H+ [cytosol] + Cystyl-Glutamyl-Tryptophan [cytosol]
   Genes: SLC15A1 or SLC15A2 Closed in the default model.

2964. Transport of CysLeuThr, Extracellular
   H+ [extracellular] + Cystyl-Leucyl-Threonine [extracellular] => H+ [cytosol] + Cystyl-Leucyl-Threonine [cytosol]
   Genes: SLC15A1 or SLC15A2 Closed in the default model.

2965. Transport of CysSerMet, Extracellular
   H+ [extracellular] + Cystyl-Seryl-Methionine [extracellular] => H+ [cytosol] + Cystyl-Seryl-Methionine [cytosol]
   Genes: SLC15A1 or SLC15A2 Closed in the default model.

2966. Transport of CystyrAsn, Extracellular
   H+ [extracellular] + Cystyl-Tyrosyl-Asparagine [extracellular] => H+ [cytosol] + Cystyl-Tyrosyl-Asparagine [cytosol]
   Genes: SLC15A1 or SLC15A2 Closed in the default model.

2967. Transport of GlnAsnGln, Extracellular
   H+ [extracellular] + Glutaminyl-Asparaginyl-Glutamine [extracellular] => H+ [cytosol] + Glutaminyl-Asparaginyl-Glutamine [cytosol]
   Genes: SLC15A1 or SLC15A2 Closed in the default model.

2968. Transport of GlnHisHis, Extracellular
   H+ [extracellular] + Glutaminyl-Histidyl-Histidine [extracellular] => H+ [cytosol] + Glutaminyl-Histidyl-Histidine [cytosol]
   Genes: SLC15A1 or SLC15A2 Closed in the default model.

2969. Transport of GlnHisLys, Extracellular
   H+ [extracellular] + Glutaminyl-Histidyl-Lysine [extracellular] => H+ [cytosol] + Glutaminyl-Histidyl-Lysine [cytosol]
   Genes: SLC15A1 or SLC15A2 Closed in the default model.

2970. Transport of GlnLysLys, Extracellular
   H+ [extracellular] + Glutaminyl-Lysyl-Lysine [extracellular] => H+ [cytosol] + Glutaminyl-Lysyl-Lysine [cytosol]
   Genes: SLC15A1 or SLC15A2 Closed in the default model.

2971. Transport of GlnLysTrp, Extracellular
   H+ [extracellular] + Glutaminyl-Lysyl-Tryptophan [extracellular] => H+ [cytosol] + Glutaminyl-Lysyl-Tryptophan [cytosol]
   Genes: SLC15A1 or SLC15A2 Closed in the default model.

2972. Transport of GlnProGlu, Extracellular
   H+ [extracellular] + Glutaminyl-Prolyl-Glutamate [extracellular] => H+ [cytosol] + Glutaminyl-Prolyl-Glutamate [cytosol]
   Genes: SLC15A1 or SLC15A2 Closed in the default model.

2973. Transport of GlnTrpGlu, Extracellular
   H+ [extracellular] + Glutaminyl-Tryptophanyl-Glutamate [extracellular] => H+ [cytosol] + Glutaminyl-Tryptophanyl-Glutamate [cytosol]
   Genes: SLC15A1 or SLC15A2 Closed in the default model.

2974. Transport of GlntyrLeu, Extracellular
   H+ [extracellular] + Glutaminyl-Tyrosyl-Leucine [extracellular] => H+ [cytosol] + Glutaminyl-Tyrosyl-Leucine [cytosol]
   Genes: SLC15A1 or SLC15A2 Closed in the default model.

2975. Transport of GluArgLeu, Extracellular
   H+ [extracellular] + Glutaminyl-Arginyl-Leucine [extracellular] => H+ [cytosol] + Glutaminyl-Arginyl-Leucine [cytosol]
   Genes: SLC15A1 or SLC15A2 Closed in the default model.

2976. Transport of GluAsnLeu, Extracellular
   H+ [extracellular] + Glutaminyl-Asparaginyl-Leucine [extracellular] => H+ [cytosol] + Glutaminyl-Asparaginyl-Leucine [cytosol]
   Genes: SLC15A1 or SLC15A2 Closed in the default model.

2977. Transport of GluGlu, Extracellular
   H+ [extracellular] + Glutamyl-Glutamate [extracellular] => H+ [cytosol] + Glutamyl-Glutamate [cytosol]
   Genes: SLC15A1 or SLC15A2 Closed in the default model.

2978. Transport of GluIleLys, Extracellular
   H+ [extracellular] + Glutamyl-Isoleucyl-Lysine [extracellular] => H+ [cytosol] + Glutamyl-Isoleucyl-Lysine [cytosol]
   Genes: SLC15A1 or SLC15A2 Closed in the default model.

2979. Transport of GluLeu, Extracellular
   H+ [extracellular] + Glutamyl-Leucine [extracellular] => H+ [cytosol] + Glutamyl-Leucine [cytosol]
   Genes: SLC15A1 or SLC15A2 Closed in the default model.

2980. Transport of GluMet, Extracellular
   H+ [extracellular] + Glutamyl-Methionine [extracellular] => H+ [cytosol] + Glutamyl-Methionine [cytosol]
   Genes: SLC15A1 or SLC15A2 Closed in the default model.

2981. Transport of GluMetHis, Extracellular
   H+ [extracellular] + Glutamyl-Methioninyl-Histidine [extracellular] => H+ [cytosol] + Glutamyl-Methioninyl-Histidine [cytosol]
   Genes: SLC15A1 or SLC15A2 Closed in the default model.

2982. Transport of GluThr, Extracellular
   H+ [extracellular] + Glutamyl-Threonine [extracellular] => H+ [cytosol] + Glutamyl-Threonine [cytosol]
   Genes: SLC15A1 or SLC15A2 Closed in the default model.

2983. Transport of GluThrLys, Extracellular
   H+ [extracellular] + Glutamyl-Threonyl-Lysine [extracellular] => H+ [cytosol] + Glutamyl-Threonyl-Lysine [cytosol]
   Genes: SLC15A1 or SLC15A2 Closed in the default model.

2984. Transport of GluTrpAla, Extracellular
   H+ [extracellular] + Glutamyl-Tryptophanyl-Alanine [extracellular] => H+ [cytosol] + Glutamyl-Tryptophanyl-Alanine [cytosol]
   Genes: SLC15A1 or SLC15A2 Closed in the default model.

2985. Transport of GlyHisAsn, Extracellular
   H+ [extracellular] + Glycyl-Histidyl-Asparagine [extracellular] => H+ [cytosol] + Glycyl-Histidyl-Asparagine [cytosol]
   Genes: SLC15A1 or SLC15A2 Closed in the default model.

2986. Transport of GlyHisLys, Extracellular
   H+ [extracellular] + Glycyl-Histidyl-Lysine [extracellular] => H+ [cytosol] + Glycyl-Histidyl-Lysine [cytosol]
   Genes: SLC15A1 or SLC15A2 Closed in the default model.

2987. Transport of GlyLysCys, Extracellular
   H+ [extracellular] + Glycyl-Lysyl-Cysteine [extracellular] => H+ [cytosol] + Glycyl-Lysyl-Cysteine [cytosol]
   Genes: SLC15A1 or SLC15A2 Closed in the default model.

2988. Transport of GlyLysPhe, Extracellular
   H+ [extracellular] + Glycyl-Lysyl-Phenylalanine [extracellular] => H+ [cytosol] + Glycyl-Lysyl-Phenylalanine [cytosol]
   Genes: SLC15A1 or SLC15A2 Closed in the default model.

2989. Transport of GlytyrLys, Extracellular
   H+ [extracellular] + Glycyl-Tyrosyl-Lysine [extracellular] => H+ [cytosol] + Glycyl-Tyrosyl-Lysine [cytosol]
   Genes: SLC15A1 or SLC15A2 Closed in the default model.

2990. Transport of GlyValHis, Extracellular
   H+ [extracellular] + Glycyl-Valyl-Histidine [extracellular] => H+ [cytosol] + Glycyl-Valyl-Histidine [cytosol]
   Genes: SLC15A1 or SLC15A2 Closed in the default model.

2991. Transport of HisArgCys, Extracellular
   H+ [extracellular] + Histidyl-Arginyl-Cysteine [extracellular] => H+ [cytosol] + Histidyl-Arginyl-Cysteine [cytosol]
   Genes: SLC15A1 or SLC15A2 Closed in the default model.

2992. Transport of HisArgSer, Extracellular
   H+ [extracellular] + Histidyl-Arginyl-Serine [extracellular] => H+ [cytosol] + Histidyl-Arginyl-Serine [cytosol]
   Genes: SLC15A1 or SLC15A2 Closed in the default model.

2993. Transport of HisAsp, Extracellular
   H+ [extracellular] + Histidyl-Aspartate [extracellular] => H+ [cytosol] + Histidyl-Aspartate [cytosol]
   Genes: SLC15A1 or SLC15A2 Closed in the default model.

2994. Transport of HisCysCys, Extracellular
   H+ [extracellular] + Histidyl-Cystyl-Cysteine [extracellular] => H+ [cytosol] + Histidyl-Cystyl-Cysteine [cytosol]
   Genes: SLC15A1 or SLC15A2 Closed in the default model.

2995. Transport of HisGlnAla, Extracellular
   H+ [extracellular] + Histidyl-Glutaminyl-Alanine [extracellular] => H+ [cytosol] + Histidyl-Glutaminyl-Alanine [cytosol]
   Genes: SLC15A1 or SLC15A2 Closed in the default model.

2996. Transport of HisGlu, Extracellular
   H+ [extracellular] + Histidyl-Glutamate [extracellular] => H+ [cytosol] + Histidyl-Glutamate [cytosol]
   Genes: SLC15A1 or SLC15A2 Closed in the default model.

2997. Transport of HisGluGln, Extracellular
   H+ [extracellular] + Histidyl-Glutamyl-Glutamine [extracellular] => H+ [cytosol] + Histidyl-Glutamyl-Glutamine [cytosol]
   Genes: SLC15A1 or SLC15A2 Closed in the default model.

2998. Transport of HisGlyLys, Extracellular
   H+ [extracellular] + Histidyl-Lysyl-Lysine [extracellular] => H+ [cytosol] + Histidyl-Lysyl-Lysine [cytosol]
   Genes: SLC15A1 or SLC15A2 Closed in the default model.

2999. Transport of HisHisLys, Extracellular
   H+ [extracellular] + Histidyl-Histidyl-Lysine [extracellular] => H+ [cytosol] + Histidyl-Histidyl-Lysine [cytosol]
   Genes: SLC15A1 or SLC15A2 Closed in the default model.

3000. Transport of HisLysAla, Extracellular
   H+ [extracellular] + Histidyl-Lysyl-Alanine [extracellular] => H+ [cytosol] + Histidyl-Lysyl-Alanine [cytosol]
   Genes: SLC15A1 or SLC15A2 Closed in the default model.

3001. Transport of HisLysGlu, Extracellular
   H+ [extracellular] + Histidyl-Lysyl-Glutamate [extracellular] => H+ [cytosol] + Histidyl-Lysyl-Glutamate [cytosol]
   Genes: SLC15A1 or SLC15A2 Closed in the default model.

3002. Transport of HisLysIle, Extracellular
   H+ [extracellular] + Histidyl-Lysyl-Isoleucine [extracellular] => H+ [cytosol] + Histidyl-Lysyl-Isoleucine [cytosol]
   Genes: SLC15A1 or SLC15A2 Closed in the default model.

3003. Transport of HisLysThr, Extracellular
   H+ [extracellular] + Histidyl-Lysyl-Threonine [extracellular] => H+ [cytosol] + Histidyl-Lysyl-Threonine [cytosol]
   Genes: SLC15A1 or SLC15A2 Closed in the default model.

3004. Transport of HisLysVal, Extracellular
   H+ [extracellular] + Histidyl-Lysyl-Valine [extracellular] => H+ [cytosol] + Histidyl-Lysyl-Valine [cytosol]
   Genes: SLC15A1 or SLC15A2 Closed in the default model.

3005. Transport of HisMet, Extracellular
   H+ [extracellular] + Histidyl-Methionine [extracellular] => H+ [cytosol] + Histidyl-Methionine [cytosol]
   Genes: SLC15A1 or SLC15A2 Closed in the default model.

3006. Transport of HisMetGln, Extracellular
   H+ [extracellular] + Histidyl-Methionyl-Glutamine [extracellular] => H+ [cytosol] + Histidyl-Methionyl-Glutamine [cytosol]
   Genes: SLC15A1 or SLC15A2 Closed in the default model.

3007. Transport of HisPheArg, Extracellular
   H+ [extracellular] + Histidyl-Phenylalanyl-Arginine [extracellular] => H+ [cytosol] + Histidyl-Phenylalanyl-Arginine [cytosol]
   Genes: SLC15A1 or SLC15A2 Closed in the default model.

3008. Transport of HisProLys, Extracellular
   H+ [extracellular] + Histidyl-Prolyl-Lysine [extracellular] => H+ [cytosol] + Histidyl-Prolyl-Lysine [cytosol]
   Genes: SLC15A1 or SLC15A2 Closed in the default model.

3009. Transport of HisTrpHis, Extracellular
   H+ [extracellular] + Histidyl-Tryptophanyl-Histidine [extracellular] => H+ [cytosol] + Histidyl-Tryptophanyl-Histidine [cytosol]
   Genes: SLC15A1 or SLC15A2 Closed in the default model.

3010. Transport of IleArgIle, Extracellular
   H+ [extracellular] + Isoleucyl-Arginyl-Isoleucine [extracellular] => H+ [cytosol] + Isoleucyl-Arginyl-Isoleucine [cytosol]
   Genes: SLC15A1 or SLC15A2 Closed in the default model.

3011. Transport of IleAsnHis, Extracellular
   H+ [extracellular] + Isoleucyl-Asparaginyl-Histidine [extracellular] => H+ [cytosol] + Isoleucyl-Asparaginyl-Histidine [cytosol]
   Genes: SLC15A1 or SLC15A2 Closed in the default model.

3012. Transport of IleAsp, Extracellular
   H+ [extracellular] + Isolecyl-Aspartate [extracellular] => H+ [cytosol] + Isolecyl-Aspartate [cytosol]
   Genes: SLC15A1 or SLC15A2 Closed in the default model.

3013. Transport of IleGlnGlu, Extracellular
   H+ [extracellular] + Isolecyl-Glutaminyl-Glutamate [extracellular] => H+ [cytosol] + Isolecyl-Glutaminyl-Glutamate [cytosol]
   Genes: SLC15A1 or SLC15A2 Closed in the default model.

3014. Transport of IleGlyArg, Extracellular
   H+ [extracellular] + Isolecyl-Glycyl-Arginine [extracellular] => H+ [cytosol] + Isolecyl-Glycyl-Arginine [cytosol]
   Genes: SLC15A1 or SLC15A2 Closed in the default model.

3015. Transport of IleProLys, Extracellular
   H+ [extracellular] + Isolecyl-Prolyl-Lysine [extracellular] => H+ [cytosol] + Isolecyl-Prolyl-Lysine [cytosol]
   Genes: SLC15A1 or SLC15A2 Closed in the default model.

3016. Transport of IleSerArg, Extracellular
   H+ [extracellular] + Isolecyl-Seryl-Arginine [extracellular] => H+ [cytosol] + Isolecyl-Seryl-Arginine [cytosol]
   Genes: SLC15A1 or SLC15A2 Closed in the default model.

3017. Transport of IleTrptyr, Extracellular
   H+ [extracellular] + Isolecyl-Tryptophanyl-Tyrosine [extracellular] => H+ [cytosol] + Isolecyl-Tryptophanyl-Tyrosine [cytosol]
   Genes: SLC15A1 or SLC15A2 Closed in the default model.

3018. Transport of LeuAlaArg, Extracellular
   H+ [extracellular] + Leucyl-Alanyl-Arginine [extracellular] => H+ [cytosol] + Leucyl-Alanyl-Arginine [cytosol]
   Genes: SLC15A1 or SLC15A2 Closed in the default model.

3019. Transport of LeuAsnAsp, Extracellular
   H+ [extracellular] + Leucyl-Asparaginyl-Aspartate [extracellular] => H+ [cytosol] + Leucyl-Asparaginyl-Aspartate [cytosol]
   Genes: SLC15A1 or SLC15A2 Closed in the default model.

3020. Transport of LeuAspLys, Extracellular
   H+ [extracellular] + Leucyl-Aspartyl-Lysine [extracellular] => H+ [cytosol] + Leucyl-Aspartyl-Lysine [cytosol]
   Genes: SLC15A1 or SLC15A2 Closed in the default model.

3021. Transport of LeuLeuTrp, Extracellular
   H+ [extracellular] + Leucyl-Leucyl-Tryptophan [extracellular] => H+ [cytosol] + Leucyl-Leucyl-Tryptophan [cytosol]
   Genes: SLC15A1 or SLC15A2 Closed in the default model.

3022. Transport of LeuPro, Extracellular
   H+ [extracellular] + Leucyl-Proline [extracellular] => H+ [cytosol] + Leucyl-Proline [cytosol]
   Genes: SLC15A1 or SLC15A2 Closed in the default model.

3023. Transport of LeuProArg, Extracellular
   H+ [extracellular] + Leucyl-Prolyl-Arginine [extracellular] => H+ [cytosol] + Leucyl-Prolyl-Arginine [cytosol]
   Genes: SLC15A1 or SLC15A2 Closed in the default model.

3024. Transport of LeuSerTrp, Extracellular
   H+ [extracellular] + Leucyl-Seryl-Tryptophan [extracellular] => H+ [cytosol] + Leucyl-Seryl-Tryptophan [cytosol]
   Genes: SLC15A1 or SLC15A2 Closed in the default model.

3025. Transport of LeuTrp, Extracellular
   H+ [extracellular] + Leucyl-Tryptophan [extracellular] => H+ [cytosol] + Leucyl-Tryptophan [cytosol]
   Genes: SLC15A1 or SLC15A2 Closed in the default model.

3026. Transport of LeuTrpArg, Extracellular
   H+ [extracellular] + Leucyl-Tryptophanyl-Arginine [extracellular] => H+ [cytosol] + Leucyl-Tryptophanyl-Arginine [cytosol]
   Genes: SLC15A1 or SLC15A2 Closed in the default model.

3027. Transport of Leutyrtyr, Extracellular
   H+ [extracellular] + Leucyl-Tyrosyl-Tyrosine [extracellular] => H+ [cytosol] + Leucyl-Tyrosyl-Tyrosine [cytosol]
   Genes: SLC15A1 or SLC15A2 Closed in the default model.